One subsystem of 1538295.0 (lanl/friendlyNets), a genome-scale metabolic model of Aquabacterium sp. NJ1: 3 reactions and 2 genes.
The model file names no subsystems; reactions are grouped by the subsystem or pathway that their identifiers have in BiGG, VMH, KEGG or MetaCyc, so a group may be only a fragment of its pathway.

1. rxn46365_c0, EC 6.3.2.29
   [L-4-(L-arginin-2-N-yl)aspartate]3 + ATP + L-Aspartate ⇌ cyanophycin primer-L-aspartate + ADP + Phosphate + H+  (cytosol)
   Genes: KGM39591.1 or KGM39592.1

2. rxn46344_c0, EC 6.3.2.30
   ATP + L-Arginine + cyanophycin primer-L-aspartate ⇌ ADP + Phosphate + [L-4-(L-arginin-2-N-yl)aspartic acid]n  (cytosol)
   Genes: KGM39591.1 or KGM39592.1

3. CphA (ambiguous), EC 6.3.2.29
   [L-4-(L-arginin-2-N-yl)aspartic acid]n + ATP + L-Aspartate ⇌ Cyanophycin-aspartate + ADP + Phosphate  (cytosol)
   Genes: KGM39591.1 or KGM39592.1

Genes: KGM39591.1, KGM39592.1

Subsystem: cyanophycin metabolism